B_longum_NCC2705 (cumbof/muODE): hydrogen to fumarate electron transfer
Organism: an organism or community that the file does not name
7 reactions and 2 genes.

- Fumarate + Menaquinol 8 -> Succinate + Menaquinone 8 in the cytosol. fumarate reductase (EC 1.3.5.1), encoded by NC_004307_2_220 or NC_004307_2_630.
- Succinate + Ubiquinone-8 -> Fumarate + Ubiquinol-8 in the cytosol. fumarate reductase complex (i.e. FRD, involved in anaerobic respiration, repressed in aerobic respiration) (EC 1.3.5.1), encoded by NC_004307_2_220 or NC_004307_2_630.
- Fumarate + 2-Demethylmenaquinol 8 -> Succinate + 2-Demethylmenaquinone 8 in the cytosol. fumarate reductase (EC 1.3.5.1), encoded by NC_004307_2_220 or NC_004307_2_630.
- Succinate + Ubiquinone-6 -> Fumarate + Ubiquinol-6 in the cytosol. Succinic dehydrogenase (EC 1.3.5.1), encoded by NC_004307_2_220 or NC_004307_2_630.
- Fumarate + Menaquinol6 -> Succinate + Menaquinone6 in the cytosol. fumarate reductase (EC 1.3.5.1), encoded by NC_004307_2_220 or NC_004307_2_630.
- Fumarate [cytosol] + mql7 [extracellular space] <-> Succinate [cytosol] + Menaquinone 7 [extracellular space]. succinate dehydrogenase (menaquinol 7:0 proton) (EC 1.3.5.1), encoded by NC_004307_2_220 or NC_004307_2_630.
- Fumarate [cytosol] + methymenaquinol 7 [extracellular space] -> Succinate [cytosol] + methylmenaquinone 7 [extracellular space]. succinate dehydrogenase (methylmenaquinol 7: 0proton) (EC 1.3.5.1), encoded by NC_004307_2_220 or NC_004307_2_630.